One subsystem of Generated by homology with MetaCyc database (JunGeng/Microbiota-D3), a genome-scale metabolic model of Streptococcus vestibularis ATCC 49124: 3 reactions and 2 genes.

reaction | equation | compartment | EC | gene rule | PMID
citrate synthase | acetyl-CoA + oxaloacetate + H2O -> citrate + CoA + H+ | system | 2.3.3.16, 2.3.3.1 | WP_003096900.1 | -
citrate hydro-lyase;citrate dehydratase;citrate hydro-lyase (cis-aconitate-forming);aconitase;aconitate hydratase;Cytoplasmic aconitate hydratase | citrate <-> cis-aconitate + H2O | system | - | WP_003096897.1 | -
D-threo-isocitrate hydro-lyase (cis-aconitate-forming);aconitate hydratase;aconitase | cis-aconitate + H2O <-> D-threo-isocitrate | system | - | WP_003096897.1 | -

Genes: WP_003096900.1, WP_003096897.1

Subsystem: TCA cycle V (2-oxoglutarate:ferredoxin oxidoreductase)